modelGb1_bin20 (Angione-Lab/XTREAM-WP2-metabolic-modelling): Transport, Outer Membrane Porin
Organism: an organism or community that the file does not name
22 reactions and 2 genes.
The model file names no subsystems; reactions are grouped by the subsystem or pathway that their identifiers have in BiGG, VMH, KEGG or MetaCyc, so a group may be only a fragment of its pathway.

1. LalaDgluMdap (tripeptide) transport via diffusion (extracellular to periplasm)
   L-alanine-D-glutamate-meso-2,6-diaminoheptanedioate [extracellular space] <-> L-alanine-D-glutamate-meso-2,6-diaminoheptanedioate [periplasm]

2. D-alanyl-D-alanine (DalaDala) transport via diffusion (extracellular to periplasm)
   D-Alanyl-D-alanine [extracellular space] <-> D-Alanyl-D-alanine [periplasm]

3. GlcNAc-anhMurNAc transport via diffusion (extracellular to periplasm)
   N-Acetyl-D-glucosamine(anhydrous)N-Acetylmuramic acid [extracellular space] <-> N-Acetyl-D-glucosamine(anhydrous)N-Acetylmuramic acid [periplasm]

4. Calcium (Ca+2) transport via diffusion (extracellular to periplasm), EC 3.6.3.8
   Calcium [extracellular space] <-> Calcium [periplasm]

5. CO2 transport via diffusion (extracellular to periplasm)
   CO2 [extracellular space] <-> CO2 [periplasm]
   Genes: none (spontaneous)

6. Copper (Cu+2) transport via diffusion (extracellular to periplasm)
   Copper [extracellular space] <-> Copper [periplasm]

7. D-Alanine transport via diffusion (extracellular to periplasm)
   D-Alanine [extracellular space] <-> D-Alanine [periplasm]

8. D-gluconate transport via diffusion (extracellular to periplasm)
   D-Gluconate [extracellular space] <-> D-Gluconate [periplasm]

9. L-glutamate transport via diffusion (extracellular to periplasm)
   L-Glutamate [extracellular space] <-> L-Glutamate [periplasm]

10. Glycine betaine transport via diffusion (extracellular to periplasm)
   Glycine betaine [extracellular space] <-> Glycine betaine [periplasm]

11. Glutathione transport via diffusion (extracellular to periplasm)
   Reduced glutathione [extracellular space] <-> Reduced glutathione [periplasm]

12. H2O transport via diffusion (extracellular to periplasm)
   H2O [extracellular space] <-> H2O [periplasm]
   Genes: NODE_127768_length_1365_cov_16_145802 (can also be spontaneous)

13. Hydrogen transport via diffusion (extracellular to periplasm)
   Hydrogen [extracellular space] <-> Hydrogen [periplasm]
   Genes: NODE_81876_length_1817_cov_30_374007

14. Indole transport via diffusion (extracellular to periplasm)
   Indole [extracellular space] <-> Indole [periplasm]

15. Methanol transport via diffusion (extracellular to periplasm)
   Methanol [extracellular space] <-> Methanol [periplasm]
   Genes: none (spontaneous)

16. Magnesium (Mg+2) transport via diffusion (extracellular to periplasm)
   Magnesium [extracellular space] <-> Magnesium [periplasm]

17. Ammonia transport via diffusion (extracellular to periplasm)
   Ammonium [extracellular space] <-> Ammonium [periplasm]
   Genes: none (spontaneous)

18. Nitrate transport via diffusion (extracellular to periplasm)
   Nitrate [extracellular space] <-> Nitrate [periplasm]

19. Oxygen transport via diffusion (extracellular to periplasm)
   O2 [extracellular space] <-> O2 [periplasm]
   Genes: none (spontaneous)

20. Pantothenate transport via diffusion (extracellular to periplasm)
   (R)-Pantothenate [extracellular space] <-> (R)-Pantothenate [periplasm]

21. L-Prolinylglycine transport via diffusion (extracellular to periplasm)
   L-Prolinylglycine [extracellular space] <-> L-Prolinylglycine [periplasm]

22. Xanthine transport via diffusion (extracellular to periplasm)
   Xanthine [extracellular space] <-> Xanthine [periplasm]